One subsystem of Escherichia_albertii_Metacyc (JunGeng/Microbiota-D3), a genome-scale metabolic model of Escherichia albertii: 5 reactions and 7 genes.

1. 2,3-bisphosphoglycerate-independent phosphoglycerate mutase;2,3-bisphosphoglycerate-dependent phosphoglycerate mutase;cofactor-independent phosphoglycerate mutase, EC 5.4.2.12
   2-phospho-D-glycerate ⇌ 3-phospho-D-glycerate  (system)
   Genes: WP_000116590.1

2. phosphoglycerate kinase;3-phosphoglycerate kinase, EC 2.7.2.3
   ATP + 3-phospho-D-glycerate ⇌ ADP + 3-phospho-D-glyceroyl-phosphate  (system)
   Genes: WP_059253527.1

3. enolase;phosphoglycerate enolase;phosphopyruvate hydratase, EC 4.2.1.11
   2-phospho-D-glycerate ⇌ phosphoenolpyruvate + H2O  (system)
   Genes: WP_001609277.1

4. pyruvate kinase, EC 2.7.1.40
   ADP + phosphoenolpyruvate + H+ → ATP + pyruvate  (system)
   Genes: pyk or pykF

5. pyruvate dehydrogenase
   coenzyme A + NAD+ + pyruvate → acetyl-CoA + CO2 + NADH  (system)
   Genes: lpdA or WP_113622955.1

Subsystem: 1-butanol autotrophic biosynthesis (engineered)